One subsystem of output (mishakula-group/BioEMMA_article), a genome-scale metabolic model of an organism or community that the file does not name: 12 reactions and 5 genes.

reaction | equation | compartment | EC | gene rule | PMID
sn-Glycero-3-phosphocholine glycerophosphohydrolase | H2O + Glycerophosphocholine → H+ + Choline + Glycerol-3-phosphate | cytosol | 3.1.4.46 | BJKHBEAE_01068 or BJKHBEAE_03915 | -
glycerol-3-phosphate dehydrogenase (menaquinone 7) | Glycerol-3-phosphate + Menaquinone 7 → Glycerone-phosphate + mql7 | cytosol | 1.1.5.3 | BJKHBEAE_01064 and BJKHBEAE_01065 and BJKHBEAE_01066 | -
sn-glycerol 3-phosphate:ubiquinone-8 oxidoreductase | Glycerol-3-phosphate + Ubiquinone-8 → Glycerone-phosphate + Ubiquinol-8 | cytosol | 1.1.5.3 | BJKHBEAE_01064 and BJKHBEAE_01065 and BJKHBEAE_01066 | -
glycerol-3-phosphate dehydrogenase (menaquinone-8) | Glycerol-3-phosphate + Menaquinone 8 → Glycerone-phosphate + Menaquinol 8 | cytosol | 1.1.5.3 | BJKHBEAE_01064 and BJKHBEAE_01065 and BJKHBEAE_01066 | -
anaerobic glycerol-3-phosphate dehydrogenase | Glycerol-3-phosphate + 2-Demethylmenaquinone 8 → Glycerone-phosphate + 2-Demethylmenaquinol 8 | cytosol | 1.1.5.3 | BJKHBEAE_01064 and BJKHBEAE_01065 and BJKHBEAE_01066 | -
glycerol-3-phosphate dehydrogenase (methylmenaquinone 7) | Glycerol-3-phosphate + methylmenaquinone 7 → Glycerone-phosphate + methymenaquinol 7 | cytosol | 1.1.5.3 | BJKHBEAE_01064 and BJKHBEAE_01065 and BJKHBEAE_01066 | -
sn-glycerol 3-phosphate:ubiquinone oxidoreductase | Glycerol-3-phosphate + Q → Glycerone-phosphate + QH2 | cytosol | 1.1.5.3 | BJKHBEAE_01064 and BJKHBEAE_01065 and BJKHBEAE_01066 | -
sn-glycerol 3-phosphate:quinone oxidoreductase | Glycerol-3-phosphate + Chinone → Glycerone-phosphate + Quinol | cytosol | 1.1.5.3 | BJKHBEAE_01064 and BJKHBEAE_01065 and BJKHBEAE_01066 | -
1-(sn-glycero-3-phospho)-1D-myo-inositol glycerophosphohydrolase | H2O + sn-glycero-3-Phospho-1-inositol → H+ + Glycerol-3-phosphate + L-Inositol | cytosol | 3.1.4.46 | BJKHBEAE_01068 or BJKHBEAE_03915 | -
sn-Glycero-3-phosphoethanolamine glycerophosphohydrolase | H2O + Glycerophosphoethanolamine → H+ + Aminoethanol + Glycerol-3-phosphate | cytosol | 3.1.4.46 | BJKHBEAE_01068 or BJKHBEAE_03915 | -
Glycerophosphodiester phosphodiesterase (Glycerophosphoserine) | H2O + Glycerophosphoserine → H+ + L-Serine + Glycerol-3-phosphate | cytosol | 3.1.4.46 | BJKHBEAE_01068 or BJKHBEAE_03915 | -
Glycerophosphodiester phosphodiesterase (Glycerophosphoglycerol) | H2O + Glycerophosphoglycerol → H+ + Glycerol-3-phosphate + Glycerol | cytosol | 3.1.4.46 | BJKHBEAE_01068 or BJKHBEAE_03915 | -

Genes: BJKHBEAE_01068, BJKHBEAE_03915, BJKHBEAE_01064, BJKHBEAE_01065, BJKHBEAE_01066

Subsystem: glycerophosphodiester degradation